One subsystem of bin_022 (David-Lee86/min-com-choc), a genome-scale metabolic model of an organism or community that the file does not name: 3 reactions and 3 genes.

1. 2-methyl-4-amino-5-hydroxymethylpyrimidine-diphosphate:2-(2-carboxy-4-methylthiazol-5-yl)ethyl phosphate 2-methyl-4-aminopyrimidine-5-methenyltransferase
   2-(2-carboxy-4-methylthiazol-5-yl)ethyl phosphate + 4-amino-2-methyl-5-(diphosphooxymethyl)pyrimidine + 2 H+ → thiamine phosphate + CO2 + diphosphate  (cytosol)
   Genes: (bin_022_contig99_20220_20831_-) or (bin_022_contig72_134540_135118_-)

2. acid phosphatase
   thiamine phosphate + H2O → thiamine + phosphate  (cytosol)

3. ATP:thiamin pyrophosphotransferase
   thiamine + ATP → H+ + thiamine diphosphate + AMP  (cytosol)
   Genes: bin_022_contig52_2149_2496_+

Subsystem: thiamine diphosphate biosynthesis III (Staphylococcus)